bisabolene biosynthesis (engineered) in an organism or community that the file does not name
Subsystem of GCA_013393365.1 (dienerlab/2026_strain_course), a genome-scale metabolic model of an organism or community that the file does not name. It holds 4 reactions and 1 gene.

- Isopentenyldiphosphate <-> DMAPP in the cytosol. Isopentenyl-diphosphate delta3-delta2-isomerase (EC 5.3.3.2), no gene assigned.
- Isopentenyldiphosphate + DMAPP <-> PPi + H+ + Geranyldiphosphate in the cytosol. Dimethylallyl-diphosphate:isopentenyl-diphosphate (EC 2.5.1.1), encoded by AP022321_1_896.
- Isopentenyldiphosphate + Geranyldiphosphate -> PPi + H+ + Farnesyldiphosphate in the cytosol. Geranyl-diphosphate:isopentenyl-diphosphate geranyltrans-transferase (EC 2.5.1.10), encoded by AP022321_1_896.
- Isopentenyl phosphate <-> DMAP in the cytosol. Isopentenyl phosphate isomerase (EC 5.3.3.2), no gene assigned.